AGORA2 Escherichia coli O104 H4 str ON2011: Peptide metabolism
Organism: Escherichia coli O104 H4 str ON2011
18 reactions and 10 genes.

reaction | equation | compartment | EC | gene rule | PMID
Hydrolysis of L-alanyl-L-aspartate | L-alanyl-L-aspartate + H2O <-> L-alanine + L-aspartate | cytosol | 3.4.11.23 | (WP_001018194.1 or O79_RS0116205) or O79_RS0117790 or O79_RS0102950 or O79_RS0112170 or O79_RS0115760 or O79_RS0112700 or (O79_RS0102290 or WP_000133582.1) or (O79_RS0117375 or O79_RS0112700) | -
Hydrolysis of L-alanyl-L-glutamine | L-alanyl-L-glutamine + H2O <-> L-alanine + L-glutamine | cytosol | 3.4.11.23 | (O79_RS0116205 or WP_001018194.1) or O79_RS0117790 or O79_RS0102950 or O79_RS0112170 or O79_RS0115760 or O79_RS0112700 or (O79_RS0102290 or WP_000133582.1) or (O79_RS0112700 or O79_RS0117375) | -
Hydrolysis of L-alanyl-L-glutamate | L-alanyl-L-glutamate + H2O <-> L-alanine + L-glutamate | cytosol | 3.4.11.23 | (WP_001018194.1 or O79_RS0116205) or O79_RS0117790 or O79_RS0102950 or O79_RS0112170 or O79_RS0115760 or O79_RS0112700 or (WP_000133582.1 or O79_RS0102290) or (O79_RS0117375 or O79_RS0112700) | -
Hydrolysis of L-alanylglycine | L-alanylglycine + H2O <-> L-alanine + Glycine | cytosol | 3.4.11.23 | (WP_001018194.1 or O79_RS0116205) or O79_RS0117790 or O79_RS0102950 or O79_RS0112170 or O79_RS0115760 or O79_RS0112700 or (WP_000133582.1 or O79_RS0102290) or (O79_RS0112700 or O79_RS0117375) | -
Hydrolysis of L-alanyl-L-histidine | L-alanyl-L-histidine + H2O <-> L-alanine + L-histidine | cytosol | 3.4.11.23 | (O79_RS0116205 or WP_001018194.1) or O79_RS0117790 or O79_RS0102950 or O79_RS0112170 or O79_RS0115760 or O79_RS0112700 or (O79_RS0102290 or WP_000133582.1) or (O79_RS0112700 or O79_RS0117375) | -
Hydrolysis of L-alanyl-L-leucine | L-alanyl-L-leucine + H2O <-> L-alanine + L-leucine | cytosol | 3.4.11.23 | (WP_001018194.1 or O79_RS0116205) or O79_RS0117790 or O79_RS0102950 or O79_RS0112170 or O79_RS0115760 or O79_RS0112700 or (WP_000133582.1 or O79_RS0102290) or (O79_RS0112700 or O79_RS0117375) | -
Hydrolysis of L-alanyl-L-threonine | L-alanyl-L-threonine + H2O <-> L-alanine + L-threonine | cytosol | 3.4.11.23 | (O79_RS0116205 or WP_001018194.1) or O79_RS0117790 or O79_RS0102950 or O79_RS0112170 or O79_RS0115760 or O79_RS0112700 or (WP_000133582.1 or O79_RS0102290) or (O79_RS0112700 or O79_RS0117375) | -
Hydrolysis of L-methionyl-L-alanine | H2O + L-methionyl-L-alanine <-> L-alanine + L-methionine | cytosol | 3.4.11.23 | (O79_RS0116205 or WP_001018194.1) or O79_RS0117790 or O79_RS0102950 or O79_RS0112170 or O79_RS0115760 or O79_RS0112700 or (WP_000133582.1 or O79_RS0102290) or (O79_RS0117375 or O79_RS0112700) | -
Hydrolysis of Glycyl-L-methionine | Glycyl-L-methionine + H2O <-> Glycine + L-methionine | cytosol | 3.4.11.23 | (WP_001018194.1 or O79_RS0116205) or O79_RS0117790 or O79_RS0102950 or O79_RS0112170 or O79_RS0115760 or O79_RS0112700 or (O79_RS0102290 or WP_000133582.1) or (O79_RS0112700 or O79_RS0117375) | -
Hydrolysis of Glycyl-L-asparagine | Glycyl-L-asparagine + H2O <-> L-asparagine + Glycine | cytosol | 3.4.11.23 | (O79_RS0116205 or WP_001018194.1) or O79_RS0117790 or O79_RS0102950 or O79_RS0112170 or O79_RS0115760 or O79_RS0112700 or (O79_RS0102290 or WP_000133582.1) or (O79_RS0117375 or O79_RS0112700) | -
Hydrolysis of Glycyl-L-aspartate | Glycyl-L-aspartate + H2O <-> L-aspartate + Glycine | cytosol | 3.4.11.23 | (O79_RS0116205 or WP_001018194.1) or O79_RS0117790 or O79_RS0102950 or O79_RS0112170 or O79_RS0115760 or O79_RS0112700 or (O79_RS0102290 or WP_000133582.1) or (O79_RS0117375 or O79_RS0112700) | -
Hydrolysis of Glycyl-L-glutamine | Glycyl-L-glutamine + H2O <-> L-glutamine + Glycine | cytosol | 3.4.11.23 | (O79_RS0116205 or WP_001018194.1) or O79_RS0117790 or O79_RS0102950 or O79_RS0112170 or O79_RS0115760 or O79_RS0112700 or (O79_RS0102290 or WP_000133582.1) or (O79_RS0117375 or O79_RS0112700) | -
Hydrolysis of Glycyl-L-glutamate | Glycyl-L-glutamate + H2O <-> L-glutamate + Glycine | cytosol | 3.4.11.23 | (WP_001018194.1 or O79_RS0116205) or O79_RS0117790 or O79_RS0102950 or O79_RS0112170 or O79_RS0115760 or O79_RS0112700 or (O79_RS0102290 or WP_000133582.1) or (O79_RS0117375 or O79_RS0112700) | -
Hydrolysis of Glycylleucine | Glycylleucine + H2O <-> Glycine + L-leucine | cytosol | 3.4.11.2 | (O79_RS0116205 or WP_001018194.1) or O79_RS0117790 or O79_RS0102950 or O79_RS0112170 or O79_RS0115760 or O79_RS0112700 or (O79_RS0102290 or WP_000133582.1) or (O79_RS0112700 or O79_RS0117375) | -
Hydrolysis of Glycylphenylalanine | Glycylphenylalanine + H2O <-> Glycine + L-phenylalanine | cytosol | 3.4.11.2 | (WP_001018194.1 or O79_RS0116205) or O79_RS0117790 or O79_RS0102950 or O79_RS0112170 or O79_RS0115760 or O79_RS0112700 or (WP_000133582.1 or O79_RS0102290) or (O79_RS0117375 or O79_RS0112700) | -
Hydrolysis of Prolylglycine | Glycylproline + H2O <-> Glycine + L-proline | cytosol | 3.4.13.18 | (WP_001018194.1 or O79_RS0116205) or O79_RS0117790 or O79_RS0102950 or O79_RS0112170 or O79_RS0115760 or O79_RS0112700 or (O79_RS0102290 or WP_000133582.1) or (O79_RS0112700 or O79_RS0117375) | -
Hydrolysis of Glycyl-L-tyrosine | Glycyl-L-tyrosine + H2O <-> Glycine + L-tyrosine | cytosol | 3.4.11.23 | (WP_001018194.1 or O79_RS0116205) or O79_RS0117790 or O79_RS0102950 or O79_RS0112170 or O79_RS0115760 or O79_RS0112700 or (O79_RS0102290 or WP_000133582.1) or (O79_RS0112700 or O79_RS0117375) | -
Gly-Cys aminopeptidase | Gly-Cys + H2O -> L-cysteine + Glycine | cytosol | - | (O79_RS0116205 or WP_001018194.1) or O79_RS0117790 or O79_RS0102950 or O79_RS0112170 or O79_RS0115760 or O79_RS0112700 or (WP_000133582.1 or O79_RS0102290) or (O79_RS0112700 or O79_RS0117375) | -